Path2Models BMID000000141463: Phenylpropanoid biosynthesis
Organism: Streptococcus pyogenes serotype M18 (strain MGAS8232)
2 reactions and 1 gene.
The model assigns no subsystems; reactions are grouped by the KEGG pathway of their KEGG reaction, so a group may be only a fragment of its pathway. Arrows are two-way because the pipeline did not curate directions.

1. beta-D-Glucosyl-2-coumarinate glucohydrolase, EC 3.2.1.21
   H2O + cis-beta-D-glucosyl-2-hydroxycinnamate <=> cis-2-coumarate + D-glucopyranose  (intracellular)
   Genes: spyM18_1605

2. R04999
   H2O + coumarin <=> H(+) + cis-2-coumarate  (intracellular)